KBase model GCF_000016405.1, a genome-scale metabolic model of Cereibacter sphaeroides ATCC 17025: subsystems with one or two reactions
The model file names no subsystems; reactions are grouped by the subsystem or pathway that their identifiers have in BiGG, VMH, KEGG or MetaCyc, so a group may be only a fragment of its pathway.

glycerol-3-phosphate to cytochrome bo oxidase electron transfer
1. sn-glycerol 3-phosphate:ubiquinone-8 oxidoreductase (rxn08556_c0), EC 1.1.5.3, 1.1.99.5
   Glycerol-3-phosphate + Ubiquinone-8 => Glycerone-phosphate + Ubiquinol-8  (cytosol)
   Genes: RSPH17025_RS06110
2. anaerobic glycerol-3-phosphate dehydrogenase (rxn08558_c0), EC 1.1.5.3, 1.1.99.5
   Glycerol-3-phosphate + 2-Demethylmenaquinone 8 => Glycerone-phosphate + 2-Demethylmenaquinol 8  (cytosol)
   Genes: RSPH17025_RS06110

superpathway of (Kdo)2-lipid A biosynthesis
1. D-arabinose-5-phosphate aldose-ketose-isomerase (rxn01117_c0), EC 5.3.1.13
   D-Arabinose5-phosphate <=> D-Ribulose5-phosphate  (cytosol)
   Genes: RSPH17025_RS14125

(aminomethyl)phosphonate degradation
1. diphosphate phosphohydrolase (rxn00001_c0), EC 3.6.1.1
   H2O + PPi => 2 Phosphate + H+  (cytosol)
   Genes: RSPH17025_RS11185

Cysteine Metabolism
1. O3-acetyl-L-serine:thiosulfate 2-amino-2-carboxyethyltransferase (reducing, L-cysteine-forming) (rxn05733_c0), EC 2.5.1.47, 2.5.1.49
   H2S2O3 + O-Acetyl-L-serine + trdrd => Acetate + H+ + Sulfite + L-Cysteine + trdox  (cytosol)
   Genes: RSPH17025_RS14925 and RSPH17025_RS04150 and RSPH17025_RS21655

Polycyclic aromatic hydrocarbon degradation
1. 1-hydroxy-2-naphthoate,NADH:oxygen oxidoreductase (2-hydroxylating, decarboxylating) (rxn03906_c0), EC 1.14.13.1, 1.14.13.135
   NADH + O2 + 2 H+ + 1-Hydroxy-2-naphthoate => H2O + NAD + CO2 + 1,2-Naphthalenediol  (cytosol)
   Genes: RSPH17025_RS06035

Transport, Vacuolar
1. H2Ot5 (rxn05319_c0)
   H2O [cytosol] => H2O [extracellular space]
2. L-lysine transport out via proton antiport reversible (rxn05305_c0)
   L-Lysine [cytosol] + H+ [extracellular space] <=> L-Lysine [extracellular space] + H+ [cytosol]
   Genes: RSPH17025_RS21630

Inositol phosphate metabolism
1. 1D-myo-Inositol 1-phosphate phosphohydrolase (rxn00881_c0), EC 3.1.3.25
   H2O + Inositol 1-phosphate => Phosphate + L-Inositol  (cytosol)
   Genes: RSPH17025_RS11855 and RSPH17025_RS02970
2. 1D-myo-Inositol 4-phosphate phosphohydrolase (rxn00882_c0), EC 3.1.3.25
   H2O + Inositol 4-phosphate => Phosphate + L-Inositol  (cytosol)
   Genes: RSPH17025_RS11855 and RSPH17025_RS02970

Purine and Pyrimidine Biosynthesis
1. dihydroorotic acid (menaquinone-8) (rxn08336_c0), EC 1.3.3.1
   S-Dihydroorotate + Menaquinone 8 => Orotate + Menaquinol 8  (cytosol)
   Genes: RSPH17025_RS11935 and RSPH17025_RS15400

Methane metabolism
1. D-Fructose-1,6-bisphosphate 1-phosphohydrolase (rxn00549_c0), EC 3.1.3.11
   H2O + D-fructose-1,6-bisphosphate => Phosphate + D-fructose-6-phosphate  (cytosol)
   Genes: RSPH17025_RS04230 or (RSPH17025_RS20455 and RSPH17025_RS13825)
2. D-fructose-1,6-bisphosphate D-glyceraldehyde-3-phosphate-lyase (glycerone-phosphate-forming) (rxn00786_c0), EC 4.1.2.13
   D-fructose-1,6-bisphosphate <=> Glycerone-phosphate + Glyceraldehyde3-phosphate  (cytosol)
   Genes: (RSPH17025_RS13815 and RSPH17025_RS20475) or RSPH17025_RS05560

Cyanoamino acid metabolism
1. (5-Glutamyl)-peptide:amino-acid 5-glutamyltransferase (rxn02791_c0), EC 2.3.2.2
   L-Glutamate + L-3-Cyanoalanine <=> H2O + gamma-Glutamyl-beta-cyanoalanine  (cytosol)
   Genes: RSPH17025_RS14835

Butirosin and neomycin biosynthesis
1. FMNH2:NAD+ oxidoreductase (rxn03974_c0), EC 1.5.1.-, 1.5.1.29, 1.5.1.39
   NADH + FMN + 2 H+ => NAD + FMNH2  (cytosol)
   Genes: RSPH17025_RS03925

superpathway of phospholipid biosynthesis I (bacteria)
1. acyl-CoA:sn-glycerol-3-phosphate 1-O-acyltransferase (rxn10204_c0), EC 2.3.1.15
   Glycerol-3-phosphate + strcoa => CoA + 1-octadecanoyl-sn-glycerol 3-phosphate  (cytosol)
   Genes: RSPH17025_RS01130 and RSPH17025_RS09775

Peptidoglycan Metabolism
1. Undecaprenyl-diphospho-N-acetylmuramoyl-(N-acetylglucosamine)- (rxn03406_c0), EC 6.3.1.2
   ATP + NH3 + Undecaprenyl-diphospho-N-acetylmuramoyl-(N-acetylglucosamine)-L-alanyl-D-glutamyl-L-lysyl-D-alanyl-D-alanine => ADP + Phosphate + H+ + Undecaprenyl-diphospho-N-acetylmuramoyl-(N-acetylglucosamine)-L-alanyl-D-glutaminyl-L-lysyl-D-alanyl-D-alanine  (cytosol)
   Genes: RSPH17025_RS06835

Aminobenzoate degradation
1. Acylamide aminohydrolase (rxn03869_c0), EC 3.5.1.4
   H2O + Benzamide => NH3 + Benzoate  (cytosol)
   Genes: RSPH17025_RS13405
2. 4-Nitrophenyl phosphate phosphohydrolase (rxn02166_c0), EC 3.1.3.1, 3.1.3.2, 3.1.3.41
   H2O + 4-Nitrophenyl phosphate => Phosphate + PNP  (cytosol)
   Genes: RSPH17025_RS20835 and RSPH17025_RS17555 and RSPH17025_RS12360 and RSPH17025_RS16975

superoxide radicals degradation
1. Superoxide:superoxide oxidoreductase (rxn00206_c0), EC 1.15.1.1
   2 H+ + 2 O2- => O2 + H2O2  (cytosol)
   Genes: RSPH17025_RS09575 or RSPH17025_RS02325

superpathway of chorismate metabolism
1. GTP 7,8-8,9-dihydrolase (rxn00299_c0), EC 3.5.4.16
   H2O + GTP => Formate + H+ + 7,8-Dihydroneopterin 3'-triphosphate  (cytosol)
   Genes: RSPH17025_RS03265
2. 1,4-dihydroxy-2-naphthoate octaprenyltransferase (rxn08333_c0), EC 2.5.1.74
   1-4-Dihydroxy-2-naphthoate + Farnesylfarnesylgeraniol => CO2 + PPi + 2-Demethylmenaquinol 8  (cytosol)

choline-O-sulfate degradation
1. Choline sulfate sulfohydrolase (rxn00756_c0), EC 3.1.6.6
   H2O + Choline sulfate => Sulfate + H+ + Choline  (cytosol)
   Genes: RSPH17025_RS02545

Butanoate metabolism
1. Butanoyl-CoA:acetate CoA-transferase (rxn00875_c0), EC 2.8.3.8
   Acetate + Butyryl-CoA <=> Acetyl-CoA + Butyrate  (cytosol)
   Genes: RSPH17025_RS07930 and RSPH17025_RS07860
2. Acetoacetate:CoA ligase (AMP-forming) (rxn00988_c0), EC 6.2.1.16
   ATP + CoA + Acetoacetate => PPi + AMP + H+ + Acetoacetyl-CoA  (cytosol)
   Genes: RSPH17025_RS19115 and RSPH17025_RS19870 and RSPH17025_RS15535 and RSPH17025_RS11305 and RSPH17025_RS18140 and RSPH17025_RS04005 and RSPH17025_RS11425 and RSPH17025_RS14495

Citric Acid Cycle
1. fumarate reductase (rxn08527_c0), EC 1.3.99.1
   Fumarate + Menaquinol 8 <=> Succinate + Menaquinone 8  (cytosol)
   Genes: (RSPH17025_RS00435 and RSPH17025_RS07890) or (RSPH17025_RS00425 and RSPH17025_RS00430) or (RSPH17025_RS00435 and RSPH17025_RS00450 and RSPH17025_RS07890)
2. fumarate reductase (rxn08528_c0), EC 1.3.99.1
   Fumarate + 2-Demethylmenaquinol 8 <=> Succinate + 2-Demethylmenaquinone 8  (cytosol)
   Genes: (RSPH17025_RS00435 and RSPH17025_RS07890) or (RSPH17025_RS00425 and RSPH17025_RS00430) or (RSPH17025_RS00435 and RSPH17025_RS00450 and RSPH17025_RS07890)

Dioxin degradation
1. salicylate,NADH:oxygen oxidoreductase (1-hydroxylating, decarboxylating) (rxn00589_c0), EC 1.14.13.1
   NADH + O2 + 2 H+ + SALC => H2O + NAD + CO2 + Catechol  (cytosol)
   Genes: RSPH17025_RS06035

Oxidoreduction of electron transfer metabolites
1. NADH dehydrogenase (ubiquinone-8 & 3.5 protons) (rxn10122_c0), EC 1.6.5.3
   NADH [cytosol] + 4.5 H+ [cytosol] + Ubiquinone-8 [cytosol] <=> NAD [cytosol] + 3.5 H+ [extracellular space] + Ubiquinol-8 [cytosol]
   Genes: RSPH17025_RS08640 and RSPH17025_RS10215 and RSPH17025_RS10235 and RSPH17025_RS10220 and RSPH17025_RS08610 and RSPH17025_RS08615 and RSPH17025_RS08635 and RSPH17025_RS08645 and RSPH17025_RS10170 and RSPH17025_RS10185 and RSPH17025_RS08655 and RSPH17025_RS10200 and RSPH17025_RS10205 and RSPH17025_RS08630 and RSPH17025_RS10245 and RSPH17025_RS08625 and RSPH17025_RS10180 and RSPH17025_RS08665 and RSPH17025_RS08605 and RSPH17025_RS10190 and RSPH17025_RS08660 and RSPH17025_RS08650 and RSPH17025_RS10230 and RSPH17025_RS10240 and RSPH17025_RS10250 and RSPH17025_RS08620 and RSPH17025_RS10175

rubber biosynthesis
1. Farnesyl diphosphate:Isopentenyl diphosphate farnesyl cistransferase (rxn03843_c0), EC 2.5.1.-
   Isopentenyldiphosphate + Farnesyldiphosphate => PPi + H+ + trans,trans,cis-Geranylgeranyl diphosphate  (cytosol)
   Genes: RSPH17025_RS10985

Alanine and Aspartate Metabolism
1. D-Amino acid dehydrogenase (rxn08291_c0), EC 1.4.99.1
   H2O + FAD + H+ + D-Alanine <=> NH3 + Pyruvate + FADH2  (cytosol)
   Genes: RSPH17025_RS08220

Lipids
1. acyl-CoA dehydrogenase (hexadecanoyl-CoA) (rxn05732_c0)
   NADH + H+ + (2E)-Hexadecenoyl-CoA => NAD + Palmitoyl-CoA  (cytosol)
   Genes: RSPH17025_RS07895

ATP biosynthesis
1. F(1)-ATPase (rxn10042_c0), EC 3.6.3.14, 7.1.2.2
   ADP [cytosol] + Phosphate [cytosol] + 4 H+ [extracellular space] <=> H2O [cytosol] + ATP [cytosol] + 3 H+ [cytosol]
   Genes: RSPH17025_RS11240 and RSPH17025_RS11235 and RSPH17025_RS00965 and RSPH17025_RS11230 and RSPH17025_RS11220 and RSPH17025_RS11225

Biotin metabolism
1. S-Adenosyl-L-methionine:8-amino-7-oxononanoate aminotransferase (rxn02312_c0), EC 2.6.1.62
   S-Adenosyl-L-methionine + 8-Amino-7-oxononanoate <=> 7-8-Diaminononanoate + S-Adenosyl-4-methylthio-2-oxobutanoate  (cytosol)
   Genes: RSPH17025_RS18755

adenosylcobalamin biosynthesis II (aerobic)
1. S-adenosyl-L-methionine:uroporphyrinogen-III C-methyltransferase (rxn05005_c0), EC 2.1.1.107
   S-Adenosyl-L-methionine + UroporphyrinogenIII <=> S-Adenosyl-homocysteine + H+ + Precorrin 1  (cytosol)
   Genes: RSPH17025_RS07785 and RSPH17025_RS01725
2. S-adenosyl-L-methionine:precorrin-1 C-methyltransferase (rxn05006_c0), EC 2.1.1.107
   S-Adenosyl-L-methionine + Precorrin 1 <=> S-Adenosyl-homocysteine + Precorrin 2  (cytosol)
   Genes: RSPH17025_RS07785 and RSPH17025_RS01725

superpathway of methylglyoxal degradation
1. D-lactate dehydrogenase (rxn08783_c0), EC 1.1.-.-, 1.1.2.4, 1.1.5.-
   D-Lactate + Ubiquinone-8 => Pyruvate + Ubiquinol-8  (cytosol)
   Genes: RSPH17025_RS11880

aerobic respiration I (cytochrome c)
1. dihydronicotinamide adenine dinucleotide-coenzyme Q reductase (rxn08975_c0), EC 1.6.5.2, 1.6.5.3, 1.6.5.9
   NADH + H+ + Ubiquinone-8 => NAD + Ubiquinol-8  (cytosol)
   Genes: RSPH17025_RS17060
2. fumarate reductase complex (i.e. FRD, involved in anaerobic respiration, repressed in aerobic respiration) (rxn09272_c0), EC 1.3.5.1, 1.3.99.1
   Succinate + Ubiquinone-8 <=> Fumarate + Ubiquinol-8  (cytosol)
   Genes: (RSPH17025_RS00435 and RSPH17025_RS07890) or (RSPH17025_RS00425 and RSPH17025_RS00430) or (RSPH17025_RS00435 and RSPH17025_RS00450 and RSPH17025_RS07890)

Selenocompound metabolism
1. ATP:selenide, water phosphotransferase (rxn02569_c0), EC 2.7.9.3
   H2O + ATP + Selenide <=> Phosphate + AMP + 2 H+ + Selenophosphate  (cytosol)
   Genes: RSPH17025_RS16590 and RSPH17025_RS18595

pyruvate fermentation to hexanol (engineered)
1. trans-2-hexenoyl-CoA  reductase (NAD+) (rxn10010_c0), EC 1.3.1.44
   NADH + H+ + (2E)-Hexenoyl-CoA => NAD + Hexanoyl-CoA  (cytosol)
   Genes: RSPH17025_RS07895

long-chain fatty acid activation
1. acyl-coenzyme A ligase (rxn09449_c0), EC 6.2.1.3
   ATP + CoA + ocdca => PPi + AMP + H+ + strcoa  (cytosol)
   Genes: RSPH17025_RS19115 and RSPH17025_RS19870 and RSPH17025_RS15535 and RSPH17025_RS18140 and RSPH17025_RS11305 and RSPH17025_RS04005 and RSPH17025_RS11425 and RSPH17025_RS14495
2. acyl-coenzyme A ligase (rxn05736_c0), EC 6.2.1.3
   ATP + CoA + Myristic acid => PPi + AMP + H+ + Myristoyl-CoA  (cytosol)
   Genes: RSPH17025_RS19115 and RSPH17025_RS19870 and RSPH17025_RS15535 and RSPH17025_RS11305 and RSPH17025_RS18140 and RSPH17025_RS04005 and RSPH17025_RS11425 and RSPH17025_RS14495

L-valine degradation I
1. isobutyryl-CoA dehydrogenase (rxn01924_c0), EC 1.3.8.-
   FADH2 + Methacrylyl-CoA => FAD + H+ + Isobutyryl-CoA  (cytosol)
   Genes: RSPH17025_RS06790

Valine, leucine, and isoleucine metabolism
1. 3-Hydroxy-2-methylpropanoate:NAD+ oxidoreductase (rxn01480_c0), EC 1.1.1.31
   NAD + 3-Hydroxyisobutyrate <=> NADH + H+ + 3-Oxo-2-methylpropanoate  (cytosol)
   Genes: RSPH17025_RS06800 or (RSPH17025_RS11705 and RSPH17025_RS14480 and RSPH17025_RS19915)
2. 3-isopropylmalate dehydrogenase (rxn13022_c0)
   NAD + 2-Isopropylmalate => NADH + CO2 + 4MOP  (cytosol)

Carbon fixation pathways in prokaryotes
1. Succinate:(acceptor) oxidoreductase (rxn00288_c0), EC 1.3.99.1
   Fumarate + FADH2 => FAD + Succinate + H+  (cytosol)
   Genes: RSPH17025_RS00425 or RSPH17025_RS00430 or (RSPH17025_RS00435 and RSPH17025_RS00450 and RSPH17025_RS07890)

superpathway of cytosolic glycolysis (plants), pyruvate dehydrogenase and TCA cycle
1. 2-Oxoglutarate dehydrogenase complex (rxn08094_c0), EC 1.2.1.M9, 1.2.4.2, 1.8.1.4
   NAD + CoA + 2-Oxoglutarate <=> NADH + CO2 + Succinyl-CoA  (cytosol)
   Genes: RSPH17025_RS00380 or RSPH17025_RS00365 or RSPH17025_RS00375

Channel-type facilitator
1. potassium transport out via proton antiport (rxn05596_c0), EC 2.A.37.-.-
   H+ [extracellular space] + K+ [cytosol] <=> H+ [cytosol] + K+ [extracellular space]
   Genes: (RSPH17025_RS03270 and RSPH17025_RS07600) or RSPH17025_RS07595

Styrene degradation
1. AMID5 (rxn03839_c0), EC 3.5.1.4
   H2O + Acrylamide => NH3 + Acrylate  (cytosol)
   Genes: RSPH17025_RS13405

trehalose biosynthesis I
1. UDPglucose:D-glucose-6-phosphate 1-alpha-D-glucosyltransferase (rxn00605_c0), EC 2.4.1.15
   UDP-glucose + D-glucose-6-phosphate <=> UDP + Trehalose 6-phosphate  (cytosol)
   Genes: RSPH17025_RS15055

Nucleotide Metabolism
1. adenylate kinase (Inorganic triphosphate) (rxn10052_c0)
   AMP + Triphosphate <=> ADP + PPi  (cytosol)
   Genes: RSPH17025_RS12810 and RSPH17025_RS02610

superpathway of histidine, purine, and pyrimidine biosynthesis
1. (S)-dihydroorotate:quinone oxidoreductase (rxn08335_c0), EC 1.3.3.1, 1.3.5.2
   S-Dihydroorotate + Ubiquinone-8 => Orotate + Ubiquinol-8  (cytosol)
   Genes: RSPH17025_RS11935 and RSPH17025_RS15400

Transport, Outer Membrane Porin
1. Potassium uptake (rxn05206_c0), EC 1.A.1.-.-
   K+ [extracellular space] <=> K+ [cytosol]
   Genes: RSPH17025_RS04155 and RSPH17025_RS20365

Alternate Carbon
1. S-adenosyl-L-methionine:(E)-prop-1-ene-1,2,3-tricarboxylate 2'-O-methyltransferase (rxn04016_c0), EC 2.1.1.144
   S-Adenosyl-L-methionine + trans-Aconitate <=> S-Adenosyl-homocysteine + (E)-3-(Methoxycarbonyl)pent-2-enedioate  (cytosol)
   Genes: RSPH17025_RS02900

pentose phosphate pathway (oxidative branch) I
1. D-glucose-6-phosphate:NADP+ 1-oxidoreductase (rxn00604_c0), EC 1.1.1.363, 1.1.1.49
   NADP + D-glucose-6-phosphate <=> NADPH + H+ + 6-phospho-D-glucono-1-5-lactone  (cytosol)
   Genes: RSPH17025_RS09080

Fatty acid activation
1. fatty-acid--CoA ligase (octadecenoate) (rxn09448_c0)
   ATP + CoA + octadecenoate => PPi + AMP + Octadecenoyl-CoA  (cytosol)
   Genes: RSPH17025_RS19115 and RSPH17025_RS19870 and RSPH17025_RS15535 and RSPH17025_RS18140 and RSPH17025_RS11305 and RSPH17025_RS04005 and RSPH17025_RS11425 and RSPH17025_RS14495

Lipid A-core biosynthesis (E. coli K-12)
1. heptosyltransferase I (LPS core synthesis) (rxn08710_c0), EC 2.4.-.-
   3 H+ + kdo2-lipid a + ADP-L-glycero-D-manno-heptose => ADP + heptosyl-kdo2-lipidA  (cytosol)
2. heptosyltransferase II (LPS core synthesis) (rxn08711_c0), EC 2.-.-.-
   ADP-L-glycero-D-manno-heptose + heptosyl-kdo2-lipidA => ADP + heptosyl-heptosyl-kdo2-lipidA  (cytosol)

Fatty acid synthesis
1. b-ketoacyl synthetase (n-C18:1) (rxn10030_c0)
   15 NADPH + Acetyl-CoA + 22 H+ + 8 Malonyl-CoA => 7 H2O + 15 NADP + 9 CoA + 8 CO2 + octadecenoate  (cytosol)

L-lysine biosynthesis I
1. L-Aspartate-4-semialdehyde hydro-lyase (adding pyruvate and cyclizing) (rxn01644_c0), EC 4.2.1.52
   Pyruvate + L-Aspartate4-semialdehyde => 2 H2O + H+ + Dihydrodipicolinate  (cytosol)

Teichoic acid biosynthesis
1. trans-hexaprenyltranstransferase (rxn03891_c0), EC 2.5.1.-, 2.5.1.30
   Isopentenyldiphosphate + all-trans-Hexaprenyl diphosphate => PPi + H+ + all-trans-Heptaprenyl diphosphate  (cytosol)

Threonine and Lysine Metabolism
1. diaminopimelate dehydrogenase (rxn10484_c0)
   NADPH + NH3 + 2 H+ + tetrahydrodipicolinate => NADP + meso-2,6-Diaminopimelate  (cytosol)